AGORA2 Bacteroides sartorii dnLKV3: Alanine and aspartate metabolism
Organism: Bacteroides sartorii dnLKV3
10 reactions and 13 genes.

1. Alanine dehydrogenase (EC 1.4.1.1) (ALAD_R)
   L-alanine + H2O + NAD+ <-> H+ + NADH + Ammonium + Pyruvate  (cytosol)
   Genes: C802_RS00500
   MetaNetX MNXR81648

2. Alanine Racemase (ALAR), EC 5.1.1.1
   L-alanine <-> D-alanine  (cytosol)
   Genes: C802_RS01085
   Rhea 20252; KEGG R00401; MetaNetX MNXR95693

3. D-alanine--D-alanine ligase (EC 6.3.2.4) (ALAALA)
   2 D-alanine + ATP -> ADP + D-Alanyl-D-alanine + H+ + phosphate  (cytosol)
   MetaNetX MNXR614

4. Argininosuccinate Lyase (ARGSL), EC 4.3.2.1
   N(omega)-(L-Arginino)succinate <-> L-arginine + Fumarate  (cytosol)
   Genes: C802_RS03315
   Rhea 24023; KEGG R01086; MetaNetX MNXR95948

5. Argininosuccinate Synthase (ARGSS), EC 6.3.4.5
   L-aspartate + ATP + L-citrulline -> AMP + N(omega)-(L-Arginino)succinate + H+ + Diphosphate  (cytosol)
   Genes: C802_RS16975
   Rhea 10935; KEGG R01954; MetaNetX MNXR95949

6. Asparagine Synthase (Glutamine-Hydrolysing) (ASNS1), EC 6.3.5.4
   L-aspartate + ATP + L-glutamine + H2O -> AMP + L-asparagine + L-glutamate + H+ + Diphosphate  (cytosol)
   Genes: C802_RS08065
   Rhea 12231; KEGG R00578; MetaNetX MNXR96059

7. L-Asparagine Amidohydrolase / Cyanoamino Acid Metabolism / Nitrogen Metabolism Ec:3.5.1.1 Ec:3.5.1.38 (r0127)
   L-asparagine + H2O -> L-aspartate + Ammonium  (cytosol)
   Genes: C802_RS09610
   MetaNetX MNXR81754

8. asparagine synthetase (ASNS2), EC 6.3.1.1
   L-aspartate + ATP + Ammonium -> AMP + L-asparagine + H+ + Diphosphate  (cytosol)
   Genes: C802_RS11410
   MetaNetX MNXR81756

9. L-aspartase (ASPT), EC 4.3.1.1
   L-aspartate -> Fumarate + Ammonium  (cytosol)
   Genes: C802_RS00750
   Rhea 16604; KEGG R00490; MetaNetX MNXR96099

10. Aspartate Transaminase (ASPTA), EC 2.6.1.1
   2-Oxoglutarate + L-aspartate <-> L-glutamate + Oxaloacetate  (cytosol)
   Genes: C802_RS12085 or C802_RS05530 or C802_RS00820 or C802_RS21175 or C802_RS13825
   Rhea 21827; KEGG R00355; MetaNetX MNXR96079

Genes: C802_RS00500, C802_RS01085, C802_RS03315, C802_RS16975, C802_RS08065, C802_RS11410, C802_RS00750, C802_RS12085, C802_RS05530, C802_RS00820, C802_RS21175, C802_RS13825, C802_RS09610